AGORA2 Escherichia coli LT 68, a genome-scale metabolic model of Escherichia coli LT 68: subsystems with one or two reactions

- 3-hydroxypropanoyl-CoA(4-) <-> H2O + acryloyl-CoA(4-) in the cytosol. 3-Hydroxypropionyl-CoA hydro-lyase, encoded by ECLT68_1769 or ECLT68_5282.
Subsystem: Carbon fixation pathways in prokaryotes

- CoA + 3-Oxoadipyl-CoA -> Acetyl-CoA + Succinyl-CoA in the cytosol. 3-oxoadipyl-CoA thiolase (EC 2.3.1.174), no gene assigned.
Subsystem: Benzoate degradation

- 4-nitrophenyl phosphate(2-) + H2O -> H+ + phosphate + 4-Hydroxynitrobenzene, p-Nitrophenol in the cytosol. 4-Nitrophenyl phosphate phosphohydrolase (EC 3.1.3.1, 3.1.3.2, 3.1.3.41), encoded by ECLT68_4526.
- Benzamide + H2O -> benzoate + Ammonium in the cytosol. Acylamide aminohydrolase (EC 3.5.1.4), encoded by ECLT68_4348.
Subsystem: Aminobenzoate degradation

- 4-Aminobutanal + H2O + NAD+ -> 4-Aminobutanoate + 2 H+ + NADH in the cytosol. Aminobutyraldehyde Dehydrogenase (EC 1.2.1.-, 1.2.1.19, 1.2.1.3), encoded by ECLT68_5336.
- L-aspartate + H+ -> beta-alanine + CO2 in the cytosol. Aspartate 1-Decarboxylase (EC 4.1.1.11, 4.1.1.15), encoded by 670890.3.4075.peg.
Subsystem: Beta-alanine metabolism

- Benzamide [extracellular space] <-> Benzamide [periplasm]. Benzamide diffusion extracellular to periplasm, no gene assigned.
Subsystem: Transport, extracellular

- H2O + Isochorismate -> 2,3-Dihydro-2,3-dihydroxybenzoate + Pyruvate in the cytosol. isochorismatase (EC 3.3.2.1), encoded by ECLT68_4783.
- 2,3-Dihydro-2,3-dihydroxybenzoate + NAD+ <-> 2,3-Dihydroxybenzoate + H+ + NADH in the cytosol. 2,3-dihydro-2,3-dihydroxybenzoate dehydrogenase (EC 1.3.1.28), encoded by ECLT68_4784.
Subsystem: Biosynthesis of siderophore group nonribosomal peptides

- dTTP + D-Glucose 1-phosphate + H+ -> dTDP-glucose(2-) + Diphosphate in the cytosol. Glucose-1-Phosphate Thymidylyltransferase (EC 2.7.7.24), encoded by ECLT68_1707 or ECLT68_4474.
- dTDP-glucose(2-) -> dTDP-4-dehydro-6-deoxy-alpha-D-glucose(2-) + H2O in the cytosol. DTDPglucose 4, 6-Dehydratase (EC 4.2.1.46), encoded by ECLT68_1706.
Subsystem: Nucleotide sugar metabolism

- H2O + Lactulose -> D-Fructose + D-Galactose in the cytosol. B-galactosidase (Lactulose), encoded by 670890.3.1903_12.peg or 670890.3.4326_12.peg.
Subsystem: Heparan sulfate degradation

- L-Glutamyl-tRNA(Glu) + H+ + NADPH -> L-Glutamate 1-semialdehyde + NADP+ + tRNA (Glu) in the cytosol. glutamyl-tRNA reductase (EC 1.2.1.70), encoded by ECLT68_3089.
- ATP + L-glutamate + tRNA (Glu) -> AMP + L-Glutamyl-tRNA(Glu) + Diphosphate in the cytosol. Glutamyl-tRNA synthetase (EC 6.1.1.17), encoded by ECLT68_5229.
Subsystem: tRNA Charging

- CO2 + H2O <-> H+ + Bicarbonate in the cytosol. Carboxylic Acid Dissociation (EC 4.2.1.1), encoded by ECLT68_4224 or ECLT68_4495.
Subsystem: Miscellaneous

- Isopentenyl diphosphate <-> Dimethylallyl diphosphate in the cytosol. Isopentenyl-Diphosphate D-Isomerase (EC 5.3.3.2), encoded by ECLT68_2205.
Subsystem: Squalene and cholesterol synthesis

- H2O + Diphosphate -> H+ + 2 phosphate in the cytosol. Inorganic Diphosphatase (EC 3.6.1.1), encoded by ECLT68_3874.
Subsystem: Oxidative phosphorylation

- ATP + Lipoate <-> lipoyl-AMP(1-) + Diphosphate in the cytosol. RE1944 (EC 2.3.1.65), encoded by ECLT68_4044 or ECLT68_4045.
Subsystem: Lipoate metabolism

- ATP + H2O + Selenide -> AMP + phosphate + Selenophosphate in the cytosol. Selenophosphate Synthase (EC 2.7.9.3), encoded by ECLT68_0259.
Subsystem: Selenoamino acid metabolism

- Naphthyl-2-methyl-succinic acid + Succinyl-CoA <-> Naphthyl-2-methyl-succinyl-CoA + Succinate in the cytosol. Acetyl-CoA:acetoacetyl-CoA transferase, alpha subunit (EC 2.8.3.8) (EC 2.8.3.-), encoded by (ECLT68_3541 or ECLT68_5652) and (ECLT68_3540 or ECLT68_5652).
Subsystem: Naphthalene degradation